1383068.3 (emmamglass/PATHGENN): Sulfur metabolism
Organism: Campylobacter jejuni subsp. jejuni 00-2544
7 reactions and 8 genes.
The model file names no subsystems; reactions are grouped by the subsystem or pathway that their identifiers have in BiGG, VMH, KEGG or MetaCyc, so a group may be only a fragment of its pathway.
Identifiers like loki:Lokiarch_16140 are KEGG genes, often of other species, which seem to stand in for this genome's matching genes.

1. dimethyl sulfide:menaquinone oxidoreductase, EC 1.8.5.3
   Methyl sulfide + mql7 + H2O ⇌ DMSO + Menaquinol  (cytosol)
   Genes: loki:Lokiarch_16140

2. 3'-Phospho-5'-Adenylyl Sulfate 3'-Phosphohydrolase, EC 3.1.3.7
   H2O + 3-phosphoadenylylsulfate → Phosphate + APS  (cytosol)
   Genes: bcp:BLBCPU_438 or cji:CJSA_1591

3. Amp,Sulfite:Acceptor Oxidoreductase (Adenosine-5'-Phosphosulfate-Forming), EC 1.8.99.2
   APS + FADH2 → FAD + AMP + H+ + Sulfite  (cytosol)
   Genes: amt:Amet_3494

4. Sulfite oxidase, EC 1.8.3.1
   O2 + Sulfite + H2O → H2O2 + Sulfate + H+  (cytosol)
   Genes: pter:C2L65_44215 or het:BBW65_02360

5. Sulfite Reductase (Ferredoxin), EC 1.8.7.1
   6 H+ + Sulfite + 6 Reducedferredoxin ⇌ 3 H2O + H2S + 6 Oxidizedferredoxin  (cytosol)
   Genes: ppn:Palpr_1617

6. alkanesulfonate, reduced-FMN:oxygen oxidoreductase, EC 1.14.14.5
   Alkanesulfonate + O2 + FMNH2 ⇌ H2O + FMN + Sulfite + RCHO  (cytosol)
   Genes: arh:AHiyo8_35660

7. Amp,Sulfite:Glutathione-Disulfide Oxidoreductase (Adenosine-5'-Phosphosulfate-Forming), EC 1.8.4.9
   AMP + H+ + Sulfite + Oxidized glutathione → 2 GSH + APS  (cytosol)